Styrene degradation - Salinibacterium sp. UTAS2018
KEGG pathway sala00643
Organism: Salinibacterium sp. UTAS2018 (Prokaryotes > Bacteria > Actinomycetota > Salinibacterium)
Genes are placed on KEGG's reference pathway by orthology. The organism may not use every step.
Only part of this genome's gene assignments is listed here.
Class: Metabolism > Xenobiotics biodegradation and metabolism

Reactions:
  Acrylamide => Acrylic acid. Acrylic acid + Ammonia <=> Acrylamide + H2O (R05551, EC 3.5.1.4). Catalysed by amidase: ESZ53_01010, ESZ53_07620, ESZ53_11930.
  3-Vinylcatechol => 2-Hydroxy-6-oxoocta-2,4,7-trienoate. 3-Vinylcatechol + Oxygen <=> 2-Hydroxy-6-oxoocta-2,4,7-trienoate (R05404, EC 1.13.11.2). Catalysed by catechol 2,3-dioxygenase: ESZ53_08360.
  2-Phenylacetamide => Phenylacetic acid. 2-Phenylacetamide + H2O <=> Phenylacetic acid + Ammonia (R02540, EC 3.5.1.4). Catalysed by amidase: ESZ53_01010, ESZ53_07620, ESZ53_11930.
  Phenylacetonitrile => Phenylacetic acid. Phenylacetonitrile + 2 H2O <=> Phenylacetic acid + Ammonia (R07855, EC 3.5.5.1). Catalysed by nitrilase: ESZ53_09115.
